# Teichoic acid biosynthesis - Citrobacter amalonaticus FDAARGOS_165
KEGG pathway caf00552
Organism: Citrobacter amalonaticus FDAARGOS_165 (Prokaryotes > Bacteria > Enterobacteria > Citrobacter)
Derived from the reference map by orthology, which does not show that the pathway is active here.
Only part of this genome's gene assignments is listed here.
Class: Metabolism > Glycan biosynthesis and metabolism

Reactions
- di-trans,poly-cis-Undecaprenyl diphosphate => di-trans,poly-cis-Undecaprenyl phosphate. di-trans,poly-cis-Undecaprenyl diphosphate + H2O <=> di-trans,poly-cis-Undecaprenyl phosphate + Orthophosphate (R05627, EC 3.6.1.27). Catalysed by undecaprenyl-diphosphatase: AL524_23215; undecaprenyl-diphosphatase: AL524_18390.
- UDP-N-acetyl-D-glucosamine + di-trans,poly-cis-Undecaprenyl phosphate => N-Acetyl-alpha-D-glucosaminyl-diphospho-ditrans,octacis-undecaprenol. UDP-N-acetyl-D-glucosamine + di-trans,poly-cis-Undecaprenyl phosphate <=> N-Acetyl-alpha-D-glucosaminyl-diphospho-ditrans,octacis-undecaprenol + UMP (R12859, EC 2.7.8.33). Catalysed by UDP-GlcNAc:undecaprenyl-phosphate/decaprenyl-phosphate GlcNAc-1-phosphate transferase: AL524_03405.
